Pentose phosphate pathway in Escherichia coli K-12
Subsystem of Escherichia_coli_K12_SEED_model (yw595/SEED), a genome-scale metabolic model of Escherichia coli K-12. It holds 18 reactions and 18 genes.
The model file names no subsystems; reactions are grouped by the subsystem or pathway that their identifiers have in BiGG, VMH, KEGG or MetaCyc, so a group may be only a fragment of its pathway.

- NADP + GLCN ⇌ NADPH + H+ + 2-Dehydro-D-gluconate in the cytosol. D-gluconate:NADP+ oxidoreductase (EC 1.1.1.215), encoded by ghrB [b3553].
- ATP + 2-keto-3-deoxygluconate ⇌ ADP + 2-Keto-3-deoxy-6-phosphogluconate in the cytosol. ATP:2-dehydro-3-deoxy-D-gluconate 6-phosphotransferase (EC 2.7.1.178, 2.7.1.45), encoded by kdgK [b3526].
- 2-Keto-3-deoxy-6-phosphogluconate ⇌ Pyruvate + Glyceraldehyde3-phosphate in the cytosol. 2-dehydro-3-deoxy-D-gluconate-6-phosphate (EC 4.1.2.-, 4.1.2.14), encoded by eda [b1850].
- deoxyribose-5-phosphate ⇌ Acetaldehyde + Glyceraldehyde3-phosphate in the cytosol. 2-Deoxy-D-ribose-5-phosphate acetaldehyde-lyase (EC 4.1.2.4), encoded by deoC [b4381].
- Glyceraldehyde3-phosphate + Sedoheptulose7-phosphate ⇌ D-fructose-6-phosphate + D-Erythrose4-phosphate in the cytosol. Sedoheptulose-7-phosphate:D-glyceraldehyde-3-phosphate (EC 2.2.1.2), encoded by b2464orb0008.
- Glyceraldehyde3-phosphate + Sedoheptulose7-phosphate ⇌ ribose-5-phosphate + D-Xylulose5-phosphate in the cytosol. Sedoheptulose-7-phosphate:D-glyceraldehyde-3-phosphate (EC 2.2.1.1), encoded by b2935orb2465.
- Ribose 1-phosphate ⇌ ribose-5-phosphate in the cytosol. D-Ribose 1,5-phosphomutase (EC 5.4.2.7), encoded by b4383orb3380.
- ATP + ribose-5-phosphate ⇌ AMP + PRPP in the cytosol. ATP:D-ribose-5-phosphate pyrophosphotransferase (EC 2.7.6.1), encoded by prs [b1207].
- ATP + Ribose 1,5-bisphosphate ⇌ ADP + PRPP in the cytosol. ATP:ribose-1,5-bisphosphate phosphotransferase (EC 2.7.4.23), encoded by phnN [b4094].
- ATP + D-Ribose ⇌ ADP + ribose-5-phosphate in the cytosol. ATP:D-ribose 5-phosphotransferase (EC 2.7.1.15), encoded by rbsK [b3752].
- ribose-5-phosphate ⇌ D-Ribulose5-phosphate in the cytosol. D-Ribose-5-phosphate ketol-isomerase (EC 5.3.1.6), encoded by b2914orb4090.
- D-Ribulose5-phosphate ⇌ D-Xylulose5-phosphate in the cytosol. D-Ribulose-5-phosphate 3-epimerase (EC 5.1.3.1), encoded by b4301orb3386.
- ATP + Glycerate ⇌ ADP + 2-Phospho-D-glycerate in the cytosol. glycerate kinase (EC 2.7.1.31), encoded by garK [b3124].
- ATP + GLCN ⇌ ADP + 6-Phospho-D-gluconate in the cytosol. ATP:D-Gluconate 6-phosphotransferase (EC 2.7.1.12), encoded by b4268orb3437.
- 6-Phospho-D-gluconate → H2O + 2-Keto-3-deoxy-6-phosphogluconate in the cytosol. 6-Phospho-D-gluconate hydro-lyase (EC 4.2.1.12), encoded by edd [b1851].
- NADP + 6-Phospho-D-gluconate → NADPH + CO2 + D-Ribulose5-phosphate in the cytosol. 6-Phospho-D-gluconate:NADP+ 2-oxidoreductase (decarboxylating) (EC 1.1.1.351, 1.1.1.44), encoded by gnd [b2029].
- H2O + 6-phospho-D-glucono-1-5-lactone ⇌ H+ + 6-Phospho-D-gluconate in the cytosol. 6-Phospho-D-glucono-1,5-lactone lactonohydrolase (EC 3.1.1.31), encoded by pgl [b0767].
- deoxyribose-1-phosphate ⇌ deoxyribose-5-phosphate in the cytosol. 2-Deoxy-D-ribose 1-phosphate 1,5-phosphomutase (EC 5.4.2.7), encoded by deoB [b4383].

Genes: ghrB, kdgK, deoC, eda, edd, garK, gnd, b4268orb3437, pgl, b4383orb3380, deoB, prs, phnN, rbsK, b4301orb3386, b2914orb4090, b2464orb0008, b2935orb2465